MGYG000318321.gff (ParkinsonLab/ChickenGIT_modeling): L-phenylalanine biosynthesis I
Organism: an organism or community that the file does not name
4 reactions and 2 genes.

- 2-Oxoglutarate + L-Tryptophan <=> L-Glutamate + Indolepyruvate in the cytosol. L-Tryptophan:2-oxoglutarate aminotransferase (EC 2.6.1.1, 2.6.1.57, 2.6.1.27), encoded by MGYG000318321_2_118585_119739.
- 2-Oxoglutarate + L-Phenylalanine <=> L-Glutamate + Phenylpyruvate in the cytosol. L-Phenylalanine:2-oxoglutarate aminotransferase (EC 2.6.1.1, 2.6.1.57, 2.6.1.27), encoded by MGYG000318321_2_118585_119739.
- 2-Oxoglutarate + 5-Hydroxy-L-tryptophan <=> L-Glutamate + 5-Hydroxyindolepyruvate in the cytosol. 5-Hydroxy-L-tryptophan:2-oxoglutarate aminotransferase (EC 2.6.1.1, 2.6.1.57, 2.6.1.27), encoded by MGYG000318321_2_118585_119739.
- Chorismate => Prephenate in the cytosol. Chorismate pyruvatemutase (EC 5.4.99.5), encoded by MGYG000318321_8_56547_57344.

Genes: MGYG000318321_2_118585_119739, MGYG000318321_8_56547_57344